A KEGG organism pathway
Organism: Streptococcus suis 98HAH33 (serotype 2) (Prokaryotes > Bacteria > Bacilli > Streptococcus)
Derived from the reference map by orthology, which does not show that the pathway is active here.
Only part of this genome's gene assignments is listed here.

[Genes]
  SSU98_1197: NAD-dependent DNA ligase (contains BRCT domain type II) [K01972; EC 6.5.1.2]
  SSU98_2158: Replicative DNA helicase [K02314; EC 5.6.2.3]
  SSU98_1442: DNA primase (type) [K02316; EC 2.7.7.101]
  SSU98_1393: DNA polymerase I - 3'-5' exonuclease and polymerase domain [K02335; EC 2.7.7.7]
  SSU98_0536: DNA polymerase III, alpha subunit [K02337; EC 2.7.7.7]
  SSU98_0537: DNA polymerase III, alpha subunit [K02337; EC 2.7.7.7]
  SSU98_0002: DNA polymerase sliding clamp subunit [K02338; EC 2.7.7.7]
  SSU98_0003: DNA polymerase sliding clamp subunit [K02338; EC 2.7.7.7]
  SSU98_1551: DNA polymerase III delta subunit [K02340; EC 2.7.7.7]
  SSU98_0662: ATPase involved in DNA replication [K02341; EC 2.7.7.7]
  SSU98_1638: DNA polymerase III, gamma/tau subunits [K02343; EC 2.7.7.7]
  SSU98_0147: Single-stranded DNA-binding protein [K03111]
  SSU98_1832: putative single-stranded DNA-binding protein [K03111]
  SSU98_1009: Ribonuclease HII [K03470; EC 3.1.26.4]
  SSU98_0224: Ribonuclease HIII [K03471; EC 3.1.26.4]
  SSU98_1959: DNA polymerase III, alpha subunit (gram-positive type) [K03763; EC 2.7.7.7]

This pathway is DNA replication - Streptococcus suis 98HAH33 (serotype 2).
KEGG pathway ssv03030
Class: Genetic Information Processing > Replication and repair
